Peptidoglycan biosynthesis in an organism or community that the file does not name
Subsystem of bin51.fa_assembly.RAST.mdl (vicru93/Community-scale-metabolic-modelling-in-AD), a genome-scale metabolic model of an organism or community that the file does not name. It holds 8 reactions and 12 genes.
The model file names no subsystems; reactions are grouped by the subsystem or pathway that their identifiers have in BiGG, VMH, KEGG or MetaCyc, so a group may be only a fragment of its pathway.

- ATP + Ala-Ala + UDP-N-acetylmuramoyl-L-alanyl-gamma-D-glutamyl-L-lysine → ADP + Phosphate + H+ + UDPMurAc(oyl-L-Ala-D-gamma-Glu-L-Lys-D-Ala-D-Ala) in the cytosol. UDP-N-acetylmuramoyl-L-alanyl-D-glutamyl-L-lysine:alanyl-D-alanine (EC 6.3.2.10), encoded by bin51.fa_assembly.RAST.CDS.1347 and bin51.fa_assembly.RAST.CDS.1347_mRNA.
- Undecaprenylphosphate + UDPMurAc(oyl-L-Ala-D-gamma-Glu-L-Lys-D-Ala-D-Ala) ⇌ UMP + MurAc(oyl-L-Ala-D-gamma-Glu-L-Lys-D-Ala-D-Ala)-diphospho- undecaprenol in the cytosol. UDPMurAc(oyl-L-Ala-D-gamma-Glu-L-Lys-D-Ala-D-Ala):undecaprenyl-phosphate phospho-N-acetylmuramoyl-pentapeptide-transferase (EC 2.7.8.13), encoded by bin51.fa_assembly.RAST.CDS.1348_mRNA and bin51.fa_assembly.RAST.CDS.1184 and bin51.fa_assembly.RAST.CDS.1348 and bin51.fa_assembly.RAST.CDS.1184_mRNA.
- Undecaprenylphosphate + UDP-N-acetylmuramoyl-L-alanyl-D-glutamyl-6-carboxy-L-lysyl-D-alanyl- D-alanine ⇌ UMP + Undecaprenyl-diphospho-N-acetylmuramoyl-L-alanyl-D-glutamyl-meso-2-6-diaminopimeloyl-D-alanyl-D-alanine in the cytosol. UDP-N-acetylmuramoyl-L-alanyl-gamma-D-glutamyl-meso-2,6-diaminopimeloyl-D-alanyl-D-alanine:undecaprenyl-phosphate phospho-N-acetylmuramoyl-pentapeptide-transferase (EC 2.7.8.13), encoded by bin51.fa_assembly.RAST.CDS.1348_mRNA and bin51.fa_assembly.RAST.CDS.1184 and bin51.fa_assembly.RAST.CDS.1348 and bin51.fa_assembly.RAST.CDS.1184_mRNA.
- UDP-N-acetylglucosamine + Undecaprenyl-diphospho-N-acetylmuramoyl-L-alanyl-D-glutamyl-meso-2-6-diaminopimeloyl-D-alanyl-D-alanine ⇌ UDP + Undecaprenyl-diphospho-N-acetylmuramoyl--N-acetylglucosamine-L-ala-D-glu-meso-2-6-diaminopimeloyl-D-ala-D-ala in the cytosol. UDP-N-acetyl-D-glucosamine:undecaprenyl-diphospho-N-acetylmuramoyl-L-alanyl-gamma-D-glutamyl-meso-2,6-diaminopimeloyl-D-alanyl-D-alanine 4-beta-N-acetylglucosaminlytransferase (EC 2.4.1.227), encoded by bin51.fa_assembly.RAST.CDS.1593_mRNA and bin51.fa_assembly.RAST.CDS.1593.
- ATP + NH3 + Undecaprenyl-diphospho-N-acetylmuramoyl--N-acetylglucosamine-L-ala-D-glu-meso-2-6-diaminopimeloyl-D-ala-D-ala → ADP + Phosphate + H+ + Undecaprenyl-diphospho-N-acetylmuramoyl-(N-acetylglucosamine)-L-alanyl-D-glutaminyl-meso-2,6-diaminopimeloyl-D-alanyl-D-alanine in the cytosol. Undecaprenyl-diphospho-N-acetylmuramoyl-(N-acetylglucosamine)- (EC 6.3.1.2), encoded by bin51.fa_assembly.RAST.CDS.1924 and bin51.fa_assembly.RAST.CDS.1924_mRNA.
- UDP-N-acetylglucosamine + MurAc(oyl-L-Ala-D-gamma-Glu-L-Lys-D-Ala-D-Ala)-diphospho- undecaprenol ⇌ UDP + Undecaprenyl-diphospho-N-acetylmuramoyl-(N-acetylglucosamine)-L-alanyl-gamma-D-glutamyl-L-lysyl-D-alanyl-D-alanine in the cytosol. UDP-N-acetyl-D-glucosamine:N-acetyl-alpha-D-muramyl(oyl-L-Ala-gamma-D-Glu-L-Lys-D-Ala-D-Ala)-diphosphoundecaprenol 4-beta-N-acetylglucosaminlytransferase (EC 2.4.1.227), encoded by bin51.fa_assembly.RAST.CDS.1593_mRNA and bin51.fa_assembly.RAST.CDS.1593.
- ATP + NH3 + Undecaprenyl-diphospho-N-acetylmuramoyl-(N-acetylglucosamine)-L-alanyl-gamma-D-glutamyl-L-lysyl-D-alanyl-D-alanine → ADP + Phosphate + H+ + Undecaprenyl-diphospho-N-acetylmuramoyl-(N-acetylglucosamine)-L-alanyl-D-isoglutaminyl-L-lysyl-D-alanyl-D-alanine in the cytosol. Undecaprenyl-diphospho-N-acetylmuramoyl-(N-acetylglucosamine)-L-alanyl-gamma-D-glutamyl-L-lysyl-D-alanyl-D-alanine:ammonia ligase (ADP-forming) (EC 6.3.5.-), encoded by bin51.fa_assembly.RAST.CDS.1924 and bin51.fa_assembly.RAST.CDS.1924_mRNA.
- H2O + Bactoprenyl diphosphate → Phosphate + 2 H+ + Undecaprenylphosphate in the cytosol. Undecaprenyl-diphosphate phosphohydrolase (EC 3.6.1.27), encoded by bin51.fa_assembly.RAST.CDS.1644_mRNA and bin51.fa_assembly.RAST.CDS.1644.